Pathway: Fatty acid metabolism - Eubacterium callanderi
KEGG pathway elm01212
Organism: Eubacterium callanderi (Prokaryotes > Bacteria > Clostridia > Eubacterium)
Derived from the reference map by orthology, which does not show that the pathway is active here.
Class: Pathway map

[Fatty acid biosynthesis, elongation (module M00083, complete in this genome)]
(1) Acetyl-[acyl-carrier protein] + Malonyl-[acyl-carrier protein] => Acetoacetyl-[acp]. Acetyl-[acyl-carrier protein] + Malonyl-[acyl-carrier protein] <=> Acetoacetyl-[acp] + CO2 + Acyl-carrier protein (R04355, EC 2.3.1.179). Catalysed by 3-oxoacyl-[acyl-carrier-protein] synthase II: ELI_1615.
(2) Acetoacetyl-[acp] => (3R)-3-Hydroxybutanoyl-[acyl-carrier protein]. (3R)-3-Hydroxybutanoyl-[acyl-carrier protein] + NADP+ <=> Acetoacetyl-[acp] + NADPH + H+ (R04533, EC 1.1.1.100). Catalysed by 3-oxoacyl-[acyl-carrier protein] reductase: ELI_0582, ELI_1614, ELI_2865.
(3) (3R)-3-Hydroxybutanoyl-[acyl-carrier protein] => But-2-enoyl-[acyl-carrier protein]. (3R)-3-Hydroxybutanoyl-[acyl-carrier protein] <=> But-2-enoyl-[acyl-carrier protein] + H2O (R04428, EC 4.2.1.59). Catalysed by 3-hydroxyacyl-[acyl-carrier-protein] dehydratase: ELI_1616.
(4) But-2-enoyl-[acyl-carrier protein] => Butyryl-[acp]. Butyryl-[acp] + NAD+ <=> But-2-enoyl-[acyl-carrier protein] + NADH + H+ (R04429, EC 1.3.1.9). Catalysed by enoyl-[acyl-carrier protein] reductase II: ELI_1611.
(5) Butyryl-[acp] + Malonyl-[acyl-carrier protein] => 3-Oxohexanoyl-[acp]. Butyryl-[acp] + Malonyl-[acyl-carrier protein] <=> 3-Oxohexanoyl-[acp] + CO2 + Acyl-carrier protein (R04952, EC 2.3.1.179). Catalysed by 3-oxoacyl-[acyl-carrier-protein] synthase II: ELI_1615.
(6) 3-Oxohexanoyl-[acp] => (3R)-3-Hydroxyhexanoyl-[acyl-carrier protein]. (3R)-3-Hydroxyhexanoyl-[acyl-carrier protein] + NADP+ <=> 3-Oxohexanoyl-[acp] + NADPH + H+ (R04953, EC 1.1.1.100). Catalysed by 3-oxoacyl-[acyl-carrier protein] reductase: ELI_0582, ELI_1614, ELI_2865.
(7) (3R)-3-Hydroxyhexanoyl-[acyl-carrier protein] => trans-Hex-2-enoyl-[acp]. (3R)-3-Hydroxyhexanoyl-[acyl-carrier protein] <=> trans-Hex-2-enoyl-[acp] + H2O (R04954, EC 4.2.1.59). Catalysed by 3-hydroxyacyl-[acyl-carrier-protein] dehydratase: ELI_1616.
(8) trans-Hex-2-enoyl-[acp] => Hexanoyl-[acp]. Hexanoyl-[acp] + NAD+ <=> trans-Hex-2-enoyl-[acp] + NADH + H+ (R04955, EC 1.3.1.9). Catalysed by enoyl-[acyl-carrier protein] reductase II: ELI_1611.
(9) Hexanoyl-[acp] + Malonyl-[acyl-carrier protein] => 3-Oxooctanoyl-[acp]. Hexanoyl-[acp] + Malonyl-[acyl-carrier protein] <=> 3-Oxooctanoyl-[acp] + CO2 + Acyl-carrier protein (R04957, EC 2.3.1.179). Catalysed by 3-oxoacyl-[acyl-carrier-protein] synthase II: ELI_1615.
(10) 3-Oxooctanoyl-[acp] => (3R)-3-Hydroxyoctanoyl-[acyl-carrier protein]. (3R)-3-Hydroxyoctanoyl-[acyl-carrier protein] + NADP+ <=> 3-Oxooctanoyl-[acp] + NADPH + H+ (R04536, EC 1.1.1.100). Catalysed by 3-oxoacyl-[acyl-carrier protein] reductase: ELI_0582, ELI_1614, ELI_2865.
(11) (3R)-3-Hydroxyoctanoyl-[acyl-carrier protein] => trans-Oct-2-enoyl-[acp]. (3R)-3-Hydroxyoctanoyl-[acyl-carrier protein] <=> trans-Oct-2-enoyl-[acp] + H2O (R04537, EC 4.2.1.59). Catalysed by 3-hydroxyacyl-[acyl-carrier-protein] dehydratase: ELI_1616.
(12) trans-Oct-2-enoyl-[acp] => Octanoyl-[acp]. Octanoyl-[acp] + NAD+ <=> trans-Oct-2-enoyl-[acp] + NADH + H+ (R04958, EC 1.3.1.9). Catalysed by enoyl-[acyl-carrier protein] reductase II: ELI_1611.
(13) Octanoyl-[acp] + Malonyl-[acyl-carrier protein] => 3-Oxodecanoyl-[acp]. Octanoyl-[acp] + Malonyl-[acyl-carrier protein] <=> 3-Oxodecanoyl-[acp] + CO2 + Acyl-carrier protein (R04960, EC 2.3.1.179). Catalysed by 3-oxoacyl-[acyl-carrier-protein] synthase II: ELI_1615.
(14) 3-Oxodecanoyl-[acp] => (3R)-3-Hydroxydecanoyl-[acyl-carrier protein]. (3R)-3-Hydroxydecanoyl-[acyl-carrier protein] + NADP+ <=> 3-Oxodecanoyl-[acp] + NADPH (R04534, EC 1.1.1.100). Catalysed by 3-oxoacyl-[acyl-carrier protein] reductase: ELI_0582, ELI_1614, ELI_2865.
(15) (3R)-3-Hydroxydecanoyl-[acyl-carrier protein] => trans-Dec-2-enoyl-[acp]. (3R)-3-Hydroxydecanoyl-[acyl-carrier protein] <=> trans-Dec-2-enoyl-[acp] + H2O (R04535, EC 4.2.1.59). Catalysed by 3-hydroxyacyl-[acyl-carrier-protein] dehydratase: ELI_1616.
(16) trans-Dec-2-enoyl-[acp] => Decanoyl-[acp]. Decanoyl-[acp] + NAD+ <=> trans-Dec-2-enoyl-[acp] + NADH + H+ (R04961, EC 1.3.1.9). Catalysed by enoyl-[acyl-carrier protein] reductase II: ELI_1611.
(17) Decanoyl-[acp] + Malonyl-[acyl-carrier protein] => 3-Oxododecanoyl-[acp]. Decanoyl-[acp] + Malonyl-[acyl-carrier protein] <=> 3-Oxododecanoyl-[acp] + CO2 + Acyl-carrier protein (R04963, EC 2.3.1.179). Catalysed by 3-oxoacyl-[acyl-carrier-protein] synthase II: ELI_1615.
(18) 3-Oxododecanoyl-[acp] => (3R)-3-Hydroxydodecanoyl-[acyl-carrier protein]. (3R)-3-Hydroxydodecanoyl-[acyl-carrier protein] + NADP+ <=> 3-Oxododecanoyl-[acp] + NADPH + H+ (R04964, EC 1.1.1.100). Catalysed by 3-oxoacyl-[acyl-carrier protein] reductase: ELI_0582, ELI_1614, ELI_2865.
(19) (3R)-3-Hydroxydodecanoyl-[acyl-carrier protein] => trans-Dodec-2-enoyl-[acp]. (3R)-3-Hydroxydodecanoyl-[acyl-carrier protein] <=> trans-Dodec-2-enoyl-[acp] + H2O (R04965, EC 4.2.1.59). Catalysed by 3-hydroxyacyl-[acyl-carrier-protein] dehydratase: ELI_1616.
(20) trans-Dodec-2-enoyl-[acp] => Dodecanoyl-[acyl-carrier protein]. Dodecanoyl-[acyl-carrier protein] + NAD+ <=> trans-Dodec-2-enoyl-[acp] + NADH + H+ (R04724, EC 1.3.1.9). Catalysed by enoyl-[acyl-carrier protein] reductase II: ELI_1611.
(21) Dodecanoyl-[acyl-carrier protein] + Malonyl-[acyl-carrier protein] => 3-Oxotetradecanoyl-[acp]. Dodecanoyl-[acyl-carrier protein] + Malonyl-[acyl-carrier protein] <=> 3-Oxotetradecanoyl-[acp] + CO2 + Acyl-carrier protein (R04726, EC 2.3.1.179). Catalysed by 3-oxoacyl-[acyl-carrier-protein] synthase II: ELI_1615.
(22) 3-Oxotetradecanoyl-[acp] => (3R)-3-Hydroxytetradecanoyl-[acyl-carrier protein]. (3R)-3-Hydroxytetradecanoyl-[acyl-carrier protein] + NADP+ <=> 3-Oxotetradecanoyl-[acp] + NADPH + H+ (R04566, EC 1.1.1.100). Catalysed by 3-oxoacyl-[acyl-carrier protein] reductase: ELI_0582, ELI_1614, ELI_2865.
(23) (3R)-3-Hydroxytetradecanoyl-[acyl-carrier protein] => trans-Tetradec-2-enoyl-[acp]. (3R)-3-Hydroxytetradecanoyl-[acyl-carrier protein] <=> trans-Tetradec-2-enoyl-[acp] + H2O (R04568, EC 4.2.1.59). Catalysed by 3-hydroxyacyl-[acyl-carrier-protein] dehydratase: ELI_1616.
(24) trans-Tetradec-2-enoyl-[acp] => Tetradecanoyl-[acp]. Tetradecanoyl-[acp] + NAD+ <=> trans-Tetradec-2-enoyl-[acp] + NADH + H+ (R04966, EC 1.3.1.9). Catalysed by enoyl-[acyl-carrier protein] reductase II: ELI_1611.
(25) Tetradecanoyl-[acp] + Malonyl-[acyl-carrier protein] => 3-Oxohexadecanoyl-[acp]. Tetradecanoyl-[acp] + Malonyl-[acyl-carrier protein] <=> 3-Oxohexadecanoyl-[acp] + CO2 + Acyl-carrier protein (R04968, EC 2.3.1.179). Catalysed by 3-oxoacyl-[acyl-carrier-protein] synthase II: ELI_1615.
(26) 3-Oxohexadecanoyl-[acp] => (3R)-3-Hydroxypalmitoyl-[acyl-carrier protein]. (3R)-3-Hydroxypalmitoyl-[acyl-carrier protein] + NADP+ <=> 3-Oxohexadecanoyl-[acp] + NADPH + H+ (R04543, EC 1.1.1.100). Catalysed by 3-oxoacyl-[acyl-carrier protein] reductase: ELI_0582, ELI_1614, ELI_2865.
(27) (3R)-3-Hydroxypalmitoyl-[acyl-carrier protein] => trans-Hexadec-2-enoyl-[acp]. (3R)-3-Hydroxypalmitoyl-[acyl-carrier protein] <=> trans-Hexadec-2-enoyl-[acp] + H2O (R04544, EC 4.2.1.59). Catalysed by 3-hydroxyacyl-[acyl-carrier-protein] dehydratase: ELI_1616.
(28) trans-Hexadec-2-enoyl-[acp] => Hexadecanoyl-[acp]. Hexadecanoyl-[acp] + NAD+ <=> trans-Hexadec-2-enoyl-[acp] + NADH + H+ (R04969, EC 1.3.1.9). Catalysed by enoyl-[acyl-carrier protein] reductase II: ELI_1611.

[Fatty acid biosynthesis, initiation (module M00082, complete in this genome)]
(1) Acetyl-CoA => Malonyl-CoA. ATP + Acetyl-CoA + HCO3- <=> ADP + Orthophosphate + Malonyl-CoA (R00742, EC 6.4.1.2). Catalysed by acetyl-CoA carboxylase, biotin carboxylase subunit: ELI_1606; acetyl-CoA carboxylase carboxyl transferase subunit alpha: ELI_1608; acetyl-CoA carboxylase carboxyl transferase subunit beta: ELI_1607; acetyl-CoA carboxylase biotin carboxyl carrier protein: ELI_1605.
(2) Malonyl-CoA => Malonyl-[acyl-carrier protein]. Malonyl-CoA + Acyl-carrier protein <=> CoA + Malonyl-[acyl-carrier protein] (R01626, EC 2.3.1.39). Catalysed by [acyl-carrier-protein] S-malonyltransferase: ELI_1613.
(3) From the substrate of step 1: Acetyl-CoA => Acetyl-[acyl-carrier protein]. Reaction R01624. No gene is listed for this step.
(4) Acetyl-[acyl-carrier protein] + Malonyl-[acyl-carrier protein] => Acetoacetyl-[acp]. Reaction R04355 (ELI_1615), as in step 1 of module M00083.
  Alternative to steps 3-4: Acetyl-CoA + Malonyl-[acyl-carrier protein] => Acetoacetyl-[acp]. Acetyl-CoA + Malonyl-[acyl-carrier protein] <=> Acetoacetyl-[acp] + CoA + CO2 (R10707, EC 2.3.1.180). Catalysed by 3-oxoacyl-[acyl-carrier-protein] synthase III: ELI_1609.

[Further reactions]
  Hexanoyl-CoA => trans-Hex-2-enoyl-CoA. Hexanoyl-CoA + FAD <=> trans-Hex-2-enoyl-CoA + FADH2 (R04751, EC 1.3.8.1). Catalysed by butyryl-CoA dehydrogenase: ELI_0540, ELI_3771.
  3-Oxohexanoyl-CoA <=> Butanoyl-CoA + Acetyl-CoA. Acetyl-CoA + Butanoyl-CoA <=> CoA + 3-Oxohexanoyl-CoA (R01177, EC 2.3.1.9). Catalysed by acetyl-CoA C-acetyltransferase: ELI_0537.
  Butanoyl-CoA <=> Crotonoyl-CoA. Butanoyl-CoA + FAD <=> FADH2 + Crotonoyl-CoA (R01175, EC 1.3.8.1). Catalysed by butyryl-CoA dehydrogenase: ELI_0540, ELI_3771.
  Acetoacetyl-CoA <=> Acetyl-CoA. 2 Acetyl-CoA <=> CoA + Acetoacetyl-CoA (R00238, EC 2.3.1.9). Catalysed by acetyl-CoA C-acetyltransferase: ELI_0537.
  Hexadecanoyl-[acp] => 3-Oxostearoyl-[acp]. Hexadecanoyl-[acp] + Malonyl-[acyl-carrier protein] <=> 3-Oxostearoyl-[acp] + Acyl-carrier protein + CO2 (R07762, EC 2.3.1.179). Catalysed by 3-oxoacyl-[acyl-carrier-protein] synthase II: ELI_1615.
  3-Oxostearoyl-[acp] => (3R)-3-Hydroxyoctadecanoyl-[acyl-carrier protein]. 3-Oxostearoyl-[acp] + NADPH + H+ <=> (3R)-3-Hydroxyoctadecanoyl-[acyl-carrier protein] + NADP+ (R07763, EC 1.1.1.100). Catalysed by 3-oxoacyl-[acyl-carrier protein] reductase: ELI_0582, ELI_1614, ELI_2865.
  (3R)-3-Hydroxyoctadecanoyl-[acyl-carrier protein] => (2E)-Octadecenoyl-[acp]. (3R)-3-Hydroxyoctadecanoyl-[acyl-carrier protein] <=> (2E)-Octadecenoyl-[acp] + H2O (R07764, EC 2.3.1.-, 4.2.1.-). Catalysed by 3-hydroxyacyl-[acyl-carrier-protein] dehydratase: ELI_1616.
  (2E)-Octadecenoyl-[acp] => Octadecanoyl-[acyl-carrier protein]. (2E)-Octadecenoyl-[acp] + NADH + H+ <=> Octadecanoyl-[acyl-carrier protein] + NAD+ (R07765, EC 1.3.1.9). Catalysed by enoyl-[acyl-carrier protein] reductase II: ELI_1611.

[Modules complete in this genome]
  Fatty acid biosynthesis, initiation (M00082)
  Fatty acid biosynthesis, elongation (M00083)
